Biosynthesis of amino acids - Methanospirillum hungatei
KEGG pathway mhu01230
Organism: Methanospirillum hungatei (Prokaryotes > Archaea > Methanobacteriota > Methanospirillum)
Projected from a reference pathway through KEGG orthologs, so not all of it need apply to this organism.
Class: Pathway map

Valine/isoleucine biosynthesis, pyruvate => valine / 2-oxobutanoate => isoleucine (module M00019, complete in this genome)
(1) Pyruvate => (S)-2-Acetolactate. (S)-2-Acetolactate + CO2 <=> 2 Pyruvate (R00226, EC 2.2.1.6). Catalysed by acetolactate synthase I/II/III large subunit: Mhun_1242; acetolactate synthase I/III small subunit: Mhun_1241.
(2) (S)-2-Acetolactate <=> 3-Hydroxy-3-methyl-2-oxobutanoic acid (R05071, EC 1.1.1.86). Catalysed by ketol-acid reductoisomerase: Mhun_1245.
(3) 3-Hydroxy-3-methyl-2-oxobutanoic acid => (R)-2,3-Dihydroxy-3-methylbutanoate. (R)-2,3-Dihydroxy-3-methylbutanoate + NADP+ <=> 3-Hydroxy-3-methyl-2-oxobutanoic acid + NADPH + H+ (R04440, EC 1.1.1.86). Catalysed by ketol-acid reductoisomerase: Mhun_1245.
Alternative to steps 2-3: (S)-2-Acetolactate => (R)-2,3-Dihydroxy-3-methylbutanoate. (R)-2,3-Dihydroxy-3-methylbutanoate + NADP+ <=> (S)-2-Acetolactate + NADPH + H+ (R04439, EC 1.1.1.86). Catalysed by ketol-acid reductoisomerase: Mhun_1245.
(4) (R)-2,3-Dihydroxy-3-methylbutanoate => 3-Methyl-2-oxobutanoic acid. (R)-2,3-Dihydroxy-3-methylbutanoate <=> 3-Methyl-2-oxobutanoic acid + H2O (R04441, EC 4.2.1.9). Catalysed by dihydroxy-acid dehydratase: Mhun_0139.
(5) 3-Methyl-2-oxobutanoic acid <=> L-Valine. L-Valine + 2-Oxoglutarate <=> 3-Methyl-2-oxobutanoic acid + L-Glutamate (R01214, EC 2.6.1.42). Catalysed by branched-chain amino acid aminotransferase: Mhun_0672.
(6) New starting compound: 2-Oxobutanoate => (S)-2-Aceto-2-hydroxybutanoate. Pyruvate + 2-Oxobutanoate <=> (S)-2-Aceto-2-hydroxybutanoate + CO2 (R08648, EC 2.2.1.6). Catalysed by acetolactate synthase I/II/III large subunit: Mhun_1242; acetolactate synthase I/III small subunit: Mhun_1241.
(7) (S)-2-Aceto-2-hydroxybutanoate <=> (R)-3-Hydroxy-3-methyl-2-oxopentanoate (R05069, EC 1.1.1.86). Catalysed by ketol-acid reductoisomerase: Mhun_1245.
(8) (R)-3-Hydroxy-3-methyl-2-oxopentanoate => (R)-2,3-Dihydroxy-3-methylpentanoate. (R)-2,3-Dihydroxy-3-methylpentanoate + NADP+ <=> (R)-3-Hydroxy-3-methyl-2-oxopentanoate + NADPH + H+ (R05068, EC 1.1.1.86). Catalysed by ketol-acid reductoisomerase: Mhun_1245.
(9) (R)-2,3-Dihydroxy-3-methylpentanoate => (S)-3-Methyl-2-oxopentanoic acid. (R)-2,3-Dihydroxy-3-methylpentanoate <=> (S)-3-Methyl-2-oxopentanoic acid + H2O (R05070, EC 4.2.1.9). Catalysed by dihydroxy-acid dehydratase: Mhun_0139.
(10) (S)-3-Methyl-2-oxopentanoic acid <=> L-Isoleucine. L-Isoleucine + 2-Oxoglutarate <=> (S)-3-Methyl-2-oxopentanoic acid + L-Glutamate (R02199, EC 2.6.1.42). Catalysed by branched-chain amino acid aminotransferase: Mhun_0672.

Lysine biosynthesis, DAP aminotransferase pathway, aspartate => lysine (module M00527, complete in this genome)
(1) L-Aspartate => 4-Phospho-L-aspartate. ATP + L-Aspartate <=> ADP + 4-Phospho-L-aspartate (R00480, EC 2.7.2.4). Catalysed by aspartate kinase: Mhun_3054.
(2) 4-Phospho-L-aspartate => L-Aspartate 4-semialdehyde. L-Aspartate 4-semialdehyde + Orthophosphate + NADP+ <=> 4-Phospho-L-aspartate + NADPH + H+ (R02291, EC 1.2.1.11). Catalysed by aspartate-semialdehyde dehydrogenase: Mhun_1495.
(3) L-Aspartate 4-semialdehyde => (2S,4S)-4-Hydroxy-2,3,4,5-tetrahydrodipicolinate. L-Aspartate 4-semialdehyde + Pyruvate <=> (2S,4S)-4-Hydroxy-2,3,4,5-tetrahydrodipicolinate + H2O (R10147, EC 4.3.3.7). Catalysed by 4-hydroxy-tetrahydrodipicolinate synthase: Mhun_1492.
(4) (2S,4S)-4-Hydroxy-2,3,4,5-tetrahydrodipicolinate => 2,3,4,5-Tetrahydrodipicolinate. 2,3,4,5-Tetrahydrodipicolinate + NAD+ + H2O <=> (2S,4S)-4-Hydroxy-2,3,4,5-tetrahydrodipicolinate + NADH + H+ (R04198, EC 1.17.1.8). Catalysed by 4-hydroxy-tetrahydrodipicolinate reductase: Mhun_1493. Alternatively: 2,3,4,5-Tetrahydrodipicolinate + NADP+ + H2O <=> (2S,4S)-4-Hydroxy-2,3,4,5-tetrahydrodipicolinate + NADPH + H+ (R04199, EC 1.17.1.8). Catalysed by 4-hydroxy-tetrahydrodipicolinate reductase: Mhun_1493.
(5) 2,3,4,5-Tetrahydrodipicolinate => LL-2,6-Diaminoheptanedioate. LL-2,6-Diaminoheptanedioate + 2-Oxoglutarate <=> 2,3,4,5-Tetrahydrodipicolinate + L-Glutamate + H2O (R07613, EC 2.6.1.83). Catalysed by LL-diaminopimelate aminotransferase: Mhun_2943.
(6) LL-2,6-Diaminoheptanedioate <=> meso-2,6-Diaminoheptanedioate (R02735, EC 5.1.1.7). Catalysed by diaminopimelate epimerase: Mhun_2316.
(7) meso-2,6-Diaminoheptanedioate => L-Lysine. meso-2,6-Diaminoheptanedioate <=> L-Lysine + CO2 (R00451, EC 4.1.1.20). Catalysed by diaminopimelate decarboxylase: Mhun_2942.

Glycolysis, core module involving three-carbon compounds (module M00002, complete in this genome)
(1) Glycerone phosphate <=> D-Glyceraldehyde 3-phosphate. D-Glyceraldehyde 3-phosphate <=> Glycerone phosphate (R01015, EC 5.3.1.1). Catalysed by triosephosphate isomerase (TIM): Mhun_1027.
(2) D-Glyceraldehyde 3-phosphate <=> 3-Phospho-D-glyceroyl phosphate. D-Glyceraldehyde 3-phosphate + Orthophosphate + NAD+ <=> 3-Phospho-D-glyceroyl phosphate + NADH + H+ (R01061, EC 1.2.1.59). Catalysed by glyceraldehyde-3-phosphate dehydrogenase (NAD(P)+) (phosphorylating): Mhun_2462. Alternatively: D-Glyceraldehyde 3-phosphate + Orthophosphate + NADP+ <=> 3-Phospho-D-glyceroyl phosphate + NADPH + H+ (R01063, EC 1.2.1.59). Catalysed by glyceraldehyde-3-phosphate dehydrogenase (NAD(P)+) (phosphorylating): Mhun_2462.
(3) 3-Phospho-D-glyceroyl phosphate <=> 3-Phospho-D-glycerate. ATP + 3-Phospho-D-glycerate <=> ADP + 3-Phospho-D-glyceroyl phosphate (R01512, EC 2.7.2.3). Catalysed by phosphoglycerate kinase: Mhun_1194.
(4) 3-Phospho-D-glycerate <=> 2-Phospho-D-glycerate. 2-Phospho-D-glycerate <=> 3-Phospho-D-glycerate (R01518, EC 5.4.2.11, 5.4.2.12). Catalysed by 2,3-bisphosphoglycerate-dependent phosphoglycerate mutase: Mhun_2324; 2,3-bisphosphoglycerate-independent phosphoglycerate mutase: Mhun_0447.
(5) 2-Phospho-D-glycerate <=> Phosphoenolpyruvate. 2-Phospho-D-glycerate <=> Phosphoenolpyruvate + H2O (R00658, EC 4.2.1.11). Catalysed by enolase 1/2/3: Mhun_1018, Mhun_1101, Mhun_2893.
(6) Phosphoenolpyruvate => Pyruvate. ATP + Pyruvate <=> ADP + Phosphoenolpyruvate (R00200, EC 2.7.1.40). Catalysed by pyruvate kinase: Mhun_0465.

Tryptophan biosynthesis, chorismate => tryptophan (module M00023, complete in this genome)
(1) Chorismate => Anthranilate. Chorismate + Ammonia <=> Anthranilate + Pyruvate + H2O (R00985, EC 4.1.3.27). Catalysed by anthranilate synthase component I: Mhun_1785; anthranilate synthase component II: Mhun_1786. Alternatively: Chorismate + L-Glutamine <=> Anthranilate + Pyruvate + L-Glutamate (R00986, EC 4.1.3.27). Catalysed by anthranilate synthase component I: Mhun_1785; anthranilate synthase component II: Mhun_1786.
(2) Anthranilate => N-(5-Phospho-D-ribosyl)anthranilate. N-(5-Phospho-D-ribosyl)anthranilate + Diphosphate <=> Anthranilate + 5-Phospho-alpha-D-ribose 1-diphosphate (R01073, EC 2.4.2.18). Catalysed by anthranilate phosphoribosyltransferase: Mhun_1787.
(3) N-(5-Phospho-D-ribosyl)anthranilate <=> 1-(2-Carboxyphenylamino)-1-deoxy-D-ribulose 5-phosphate (R03509, EC 5.3.1.24). Catalysed by phosphoribosylanthranilate isomerase: Mhun_1789.
(4) 1-(2-Carboxyphenylamino)-1-deoxy-D-ribulose 5-phosphate => Indoleglycerol phosphate. 1-(2-Carboxyphenylamino)-1-deoxy-D-ribulose 5-phosphate <=> Indoleglycerol phosphate + CO2 + H2O (R03508, EC 4.1.1.48). Catalysed by indole-3-glycerol phosphate synthase: Mhun_1788.
(5) Indoleglycerol phosphate => L-Tryptophan. L-Serine + Indoleglycerol phosphate <=> L-Tryptophan + D-Glyceraldehyde 3-phosphate + H2O (R02722, EC 4.2.1.20). Catalysed by tryptophan synthase alpha chain: Mhun_1791; tryptophan synthase beta chain: Mhun_1790; tryptophan synthase beta chain: Mhun_0558.

Ornithine biosynthesis, glutamate => ornithine (module M00028, complete in this genome)
(1) L-Glutamate => N-Acetyl-L-glutamate. Acetyl-CoA + L-Glutamate <=> CoA + N-Acetyl-L-glutamate (R00259, EC 2.3.1.1). Catalysed by glutamate N-acetyltransferase / amino-acid N-acetyltransferase: Mhun_3229.
(2) N-Acetyl-L-glutamate => N-Acetyl-L-glutamate 5-phosphate. ATP + N-Acetyl-L-glutamate <=> ADP + N-Acetyl-L-glutamate 5-phosphate (R02649, EC 2.7.2.8). Catalysed by acetylglutamate kinase: Mhun_3230.
(3) N-Acetyl-L-glutamate 5-phosphate => N-Acetyl-L-glutamate 5-semialdehyde. N-Acetyl-L-glutamate 5-semialdehyde + Orthophosphate + NADP+ <=> N-Acetyl-L-glutamate 5-phosphate + NADPH + H+ (R03443, EC 1.2.1.38). Catalysed by N-acetyl-gamma-glutamyl-phosphate reductase: Mhun_3227.
(4) N-Acetyl-L-glutamate 5-semialdehyde => N-Acetylornithine. N-Acetylornithine + 2-Oxoglutarate <=> N-Acetyl-L-glutamate 5-semialdehyde + L-Glutamate (R02283, EC 2.6.1.11). Catalysed by acetylornithine/N-succinyldiaminopimelate aminotransferase: Mhun_2526.
(5) N-Acetylornithine => L-Ornithine. N-Acetylornithine + L-Glutamate <=> L-Ornithine + N-Acetyl-L-glutamate (R02282, EC 2.3.1.35). Catalysed by glutamate N-acetyltransferase / amino-acid N-acetyltransferase: Mhun_3229.

Isoleucine biosynthesis, pyruvate => 2-oxobutanoate (module M00535, complete in this genome)
(1) Pyruvate => (R)-2-Methylmalate. Acetyl-CoA + Pyruvate + H2O <=> (R)-2-Methylmalate + CoA (R07399, EC 2.3.3.21). Catalysed by (R)-citramalate synthase: Mhun_1243.
(2) (R)-2-Methylmalate => 2-Methylmaleate. (R)-2-Methylmalate <=> 2-Methylmaleate + H2O (R03896, EC 4.2.1.35). Catalysed by 3-isopropylmalate/(R)-2-methylmalate dehydratase large subunit: Mhun_2361; 3-isopropylmalate/(R)-2-methylmalate dehydratase small subunit: Mhun_2362.
(3) 2-Methylmaleate => D-erythro-3-Methylmalate. 2-Methylmaleate + H2O <=> D-erythro-3-Methylmalate (R03898, EC 4.2.1.35). Catalysed by 3-isopropylmalate/(R)-2-methylmalate dehydratase large subunit: Mhun_2361; 3-isopropylmalate/(R)-2-methylmalate dehydratase small subunit: Mhun_2362.
(4) D-erythro-3-Methylmalate => 2-Oxobutanoate. 2-Oxobutanoate + CO2 + NADH + H+ <=> D-erythro-3-Methylmalate + NAD+ (R00994, EC 1.1.1.85). Catalysed by 3-isopropylmalate dehydrogenase: Mhun_2363.

Pentose phosphate pathway, archaea, fructose-6P => ribose-5P (module M00580, complete in this genome)
(1) D-Fructose 6-phosphate <=> D-arabino-Hex-3-ulose 6-phosphate. D-arabino-Hex-3-ulose 6-phosphate <=> D-Fructose 6-phosphate (R05339, EC 5.3.1.27). Catalysed by 6-phospho-3-hexuloisomerase: Mhun_0910, Mhun_3031; 3-hexulose-6-phosphate synthase / 6-phospho-3-hexuloisomerase: Mhun_0647.
(2) D-arabino-Hex-3-ulose 6-phosphate <=> D-Ribulose 5-phosphate. D-Ribulose 5-phosphate + Formaldehyde <=> D-arabino-Hex-3-ulose 6-phosphate (R05338, EC 4.1.2.43). Catalysed by bifunctional enzyme Fae/Hps: Mhun_1628; 3-hexulose-6-phosphate synthase / 6-phospho-3-hexuloisomerase: Mhun_0647.
(3) D-Ribulose 5-phosphate <=> D-Ribose 5-phosphate. D-Ribose 5-phosphate <=> D-Ribulose 5-phosphate (R01056, EC 5.3.1.6). Catalysed by ribose 5-phosphate isomerase A: Mhun_0569.

Arginine biosynthesis, ornithine => arginine (module M00844, complete in this genome)
(1) Carbamoyl phosphate + L-Ornithine => L-Citrulline. Carbamoyl phosphate + L-Ornithine <=> Orthophosphate + L-Citrulline (R01398, EC 2.1.3.3). Catalysed by ornithine carbamoyltransferase: Mhun_1113.
(2) L-Citrulline + L-Aspartate => N-(L-Arginino)succinate. ATP + L-Citrulline + L-Aspartate <=> AMP + Diphosphate + N-(L-Arginino)succinate (R01954, EC 6.3.4.5). Catalysed by argininosuccinate synthase: Mhun_0116.
(3) N-(L-Arginino)succinate => L-Arginine + Fumarate. N-(L-Arginino)succinate <=> Fumarate + L-Arginine (R01086, EC 4.3.2.1). Catalysed by argininosuccinate lyase: Mhun_0084.

Cysteine biosynthesis, serine => cysteine (module M00021, complete in this genome)
(1) L-Serine => O-Acetyl-L-serine. L-Serine + Acetyl-CoA <=> O-Acetyl-L-serine + CoA (R00586, EC 2.3.1.30). Catalysed by serine O-acetyltransferase: Mhun_2211.
(2) O-Acetyl-L-serine + Hydrogen sulfide => L-Cysteine. O-Acetyl-L-serine + Hydrogen sulfide <=> L-Cysteine + Acetate (R00897, EC 2.5.1.47). Catalysed by cysteine synthase: Mhun_2182.

Lysine biosynthesis, succinyl-DAP pathway, aspartate => lysine (module M00016, partly present)
(1) L-Aspartate => 4-Phospho-L-aspartate. Reaction R00480 (Mhun_3054), as in step 1 of module M00527.
(2) 4-Phospho-L-aspartate => L-Aspartate 4-semialdehyde. Reaction R02291 (Mhun_1495), as in step 2 of module M00527.
(3) L-Aspartate 4-semialdehyde => (2S,4S)-4-Hydroxy-2,3,4,5-tetrahydrodipicolinate. Reaction R10147 (Mhun_1492), as in step 3 of module M00527.
(4) (2S,4S)-4-Hydroxy-2,3,4,5-tetrahydrodipicolinate => 2,3,4,5-Tetrahydrodipicolinate. Reaction R04198 (Mhun_1493), as in step 4 of module M00527. Alternatively: Reaction R04199 (Mhun_1493), as in step 4 of module M00527.
(5) 2,3,4,5-Tetrahydrodipicolinate => N-Succinyl-2-L-amino-6-oxoheptanedioate. Reaction R04365. No gene is listed for this step.
(6) N-Succinyl-2-L-amino-6-oxoheptanedioate => N-Succinyl-LL-2,6-diaminoheptanedioate. N-Succinyl-LL-2,6-diaminoheptanedioate + 2-Oxoglutarate <=> N-Succinyl-2-L-amino-6-oxoheptanedioate + L-Glutamate (R04475, EC 2.6.1.17). Catalysed by acetylornithine/N-succinyldiaminopimelate aminotransferase: Mhun_2526.
(7) N-Succinyl-LL-2,6-diaminoheptanedioate => LL-2,6-Diaminoheptanedioate. N-Succinyl-LL-2,6-diaminoheptanedioate + H2O <=> Succinate + LL-2,6-Diaminoheptanedioate (R02734, EC 3.5.1.18). Catalysed by succinyl-diaminopimelate desuccinylase: Mhun_1484.
(8) LL-2,6-Diaminoheptanedioate => meso-2,6-Diaminoheptanedioate. Reaction R02735 (Mhun_2316), as in step 6 of module M00527.
(9) meso-2,6-Diaminoheptanedioate => L-Lysine. Reaction R00451 (Mhun_2942), as in step 7 of module M00527.

Histidine biosynthesis, PRPP => histidine (module M00026, partly present)
(1) 5-Phospho-alpha-D-ribose 1-diphosphate => 1-(5-Phospho-D-ribosyl)-ATP. 1-(5-Phospho-D-ribosyl)-ATP + Diphosphate <=> ATP + 5-Phospho-alpha-D-ribose 1-diphosphate (R01071, EC 2.4.2.17). Catalysed by ATP phosphoribosyltransferase: Mhun_0922, Mhun_2050.
(2) 1-(5-Phospho-D-ribosyl)-ATP => Phosphoribosyl-AMP. 1-(5-Phospho-D-ribosyl)-ATP + H2O <=> Phosphoribosyl-AMP + Diphosphate (R04035, EC 3.6.1.31). Catalysed by phosphoribosyl-ATP pyrophosphohydrolase: Mhun_0790.
(3) Phosphoribosyl-AMP => 5-(5-Phospho-D-ribosylaminoformimino)-1-(5-phosphoribosyl)-imidazole-4-carboxamide. Phosphoribosyl-AMP + H2O <=> 5-(5-Phospho-D-ribosylaminoformimino)-1-(5-phosphoribosyl)-imidazole-4-carboxamide (R04037, EC 3.5.4.19). Catalysed by phosphoribosyl-AMP cyclohydrolase: Mhun_2051.
(4) 5-(5-Phospho-D-ribosylaminoformimino)-1-(5-phosphoribosyl)-imidazole-4-carboxamide <=> N-(5'-Phospho-D-1'-ribulosylformimino)-5-amino-1-(5''-phospho-D-ribosyl)-4-imidazolecarboxamide (R04640, EC 5.3.1.16). Catalysed by phosphoribosylformimino-5-aminoimidazole carboxamide ribotide isomerase: Mhun_0921, Mhun_2630.
(5) N-(5'-Phospho-D-1'-ribulosylformimino)-5-amino-1-(5''-phospho-D-ribosyl)-4-imidazolecarboxamide => D-erythro-1-(Imidazol-4-yl)glycerol 3-phosphate. N-(5'-Phospho-D-1'-ribulosylformimino)-5-amino-1-(5''-phospho-D-ribosyl)-4-imidazolecarboxamide + L-Glutamine <=> D-erythro-1-(Imidazol-4-yl)glycerol 3-phosphate + 1-(5'-Phosphoribosyl)-5-amino-4-imidazolecarboxamide + L-Glutamate (R04558, EC 4.3.2.10). Catalysed by imidazole glycerol-phosphate synthase subunit HisF: Mhun_0957; imidazole glycerol-phosphate synthase subunit HisH: Mhun_2577.
(6) D-erythro-1-(Imidazol-4-yl)glycerol 3-phosphate => 3-(Imidazol-4-yl)-2-oxopropyl phosphate. D-erythro-1-(Imidazol-4-yl)glycerol 3-phosphate <=> 3-(Imidazol-4-yl)-2-oxopropyl phosphate + H2O (R03457, EC 4.2.1.19). Catalysed by imidazoleglycerol-phosphate dehydratase: Mhun_0920.
(7) 3-(Imidazol-4-yl)-2-oxopropyl phosphate => L-Histidinol phosphate. L-Histidinol phosphate + 2-Oxoglutarate <=> 3-(Imidazol-4-yl)-2-oxopropyl phosphate + L-Glutamate (R03243, EC 2.6.1.9). Catalysed by histidinol-phosphate aminotransferase: Mhun_2525.
(8) L-Histidinol phosphate => L-Histidinol. Reaction R03013. No gene is listed for this step.
(9) L-Histidinol => L-Histidinal. L-Histidinol + NAD+ <=> L-Histidinal + NADH + H+ (R03012, EC 1.1.1.23). Catalysed by histidinol dehydrogenase: Mhun_2531.
(10) L-Histidinal => L-Histidine. L-Histidinal + H2O + NAD+ <=> L-Histidine + NADH + H+ (R01163, EC 1.1.1.23). Catalysed by histidinol dehydrogenase: Mhun_2531.

Methionine biosynthesis, aspartate => homoserine => methionine (module M00017, partly present)
(1) L-Aspartate => 4-Phospho-L-aspartate. Reaction R00480 (Mhun_3054), as in step 1 of module M00527.
(2) 4-Phospho-L-aspartate => L-Aspartate 4-semialdehyde. Reaction R02291 (Mhun_1495), as in step 2 of module M00527.
(3) L-Aspartate 4-semialdehyde => L-Homoserine. L-Homoserine + NAD+ <=> L-Aspartate 4-semialdehyde + NADH + H+ (R01773, EC 1.1.1.3). Catalysed by homoserine dehydrogenase: Mhun_2292. Alternatively: L-Homoserine + NADP+ <=> L-Aspartate 4-semialdehyde + NADPH + H+ (R01775, EC 1.1.1.3). Catalysed by homoserine dehydrogenase: Mhun_2292.
(4) L-Homoserine => O-Succinyl-L-homoserine. Succinyl-CoA + L-Homoserine <=> CoA + O-Succinyl-L-homoserine (R01777, EC 2.3.1.46). Catalysed by homoserine O-acetyltransferase/O-succinyltransferase: Mhun_2201.
(5) O-Succinyl-L-homoserine => L-Cystathionine. Reaction R03260. No gene is listed for this step.
(6) From the product of step 3: L-Homoserine => O-Phospho-L-homoserine. Reaction R01771. No gene is listed for this step.
(7) O-Phospho-L-homoserine => L-Cystathionine. Reaction R13363. No gene is listed for this step.
(8) L-Cystathionine => L-Homocysteine. Reaction R01286. No gene is listed for this step.
(9) L-Homocysteine => L-Methionine. 5-Methyltetrahydropteroyltri-L-glutamate + L-Homocysteine <=> Tetrahydropteroyltri-L-glutamate + L-Methionine (R04405, EC 2.1.1.14). Catalysed by 5-methyltetrahydropteroyltriglutamate--homocysteine methyltransferase: Mhun_2447.

Shikimate pathway, phosphoenolpyruvate + erythrose-4P => chorismate (module M00022, partly present)
(1) Phosphoenolpyruvate + D-Erythrose 4-phosphate => 2-Dehydro-3-deoxy-D-arabino-heptonate 7-phosphate. Reaction R01826. No gene is listed for this step.
(2) 2-Dehydro-3-deoxy-D-arabino-heptonate 7-phosphate => 3-Dehydroquinate. Reaction R03083. No gene is listed for this step.
(3) 3-Dehydroquinate => 3-Dehydroshikimate. 3-Dehydroquinate <=> 3-Dehydroshikimate + H2O (R03084, EC 4.2.1.10). Catalysed by 3-dehydroquinate dehydratase I: Mhun_0979.
(4) 3-Dehydroshikimate => Shikimate. Reaction R02413. No gene is listed for this step.
(5) Shikimate => Shikimate 3-phosphate. ATP + Shikimate <=> ADP + Shikimate 3-phosphate (R02412, EC 2.7.1.71). Catalysed by shikimate kinase: Mhun_1850.
(6) Shikimate 3-phosphate => 5-O-(1-Carboxyvinyl)-3-phosphoshikimate. Phosphoenolpyruvate + Shikimate 3-phosphate <=> Orthophosphate + 5-O-(1-Carboxyvinyl)-3-phosphoshikimate (R03460, EC 2.5.1.19). Catalysed by 3-phosphoshikimate 1-carboxyvinyltransferase: Mhun_1031.
(7) 5-O-(1-Carboxyvinyl)-3-phosphoshikimate => Chorismate. 5-O-(1-Carboxyvinyl)-3-phosphoshikimate <=> Chorismate + Orthophosphate (R01714, EC 4.2.3.5). Catalysed by chorismate synthase: Mhun_1029.

Formaldehyde assimilation, ribulose monophosphate pathway (module M00345, partly present)
(1) D-Ribulose 5-phosphate + Formaldehyde <=> D-arabino-Hex-3-ulose 6-phosphate. Reaction R05338 (Mhun_1628, Mhun_0647), as in step 2 of module M00580.
(2) D-arabino-Hex-3-ulose 6-phosphate <=> D-Fructose 6-phosphate. Reaction R05339 (Mhun_0910, Mhun_3031, Mhun_0647), as in step 1 of module M00580.
(3) D-Fructose 6-phosphate <=> D-Fructose 1,6-bisphosphate. ATP + D-Fructose 6-phosphate <=> ADP + D-Fructose 1,6-bisphosphate (R00756, EC 2.7.1.11). Catalysed by 6-phosphofructokinase 1: Mhun_0556; ATP-dependent phosphofructokinase / diphosphate-dependent phosphofructokinase: Mhun_1465.
(4) D-Fructose 1,6-bisphosphate <=> D-Glyceraldehyde 3-phosphate. D-Fructose 1,6-bisphosphate <=> Glycerone phosphate + D-Glyceraldehyde 3-phosphate (R01068, EC 4.1.2.13). Catalysed by fructose-bisphosphate aldolase / 6-deoxy-5-ketofructose 1-phosphate synthase: Mhun_1466; fructose-bisphosphate aldolase / 2-amino-3,7-dideoxy-D-threo-hept-6-ulosonate synthase: Mhun_1035, Mhun_1036.

Phenylalanine biosynthesis, chorismate => phenylpyruvate => phenylalanine (module M00024, partly present)
(1) Chorismate <=> Prephenate (R01715, EC 5.4.99.5). Catalysed by chorismate mutase: Mhun_3232.
(2) Prephenate => Phenylpyruvate. Prephenate <=> Phenylpyruvate + H2O + CO2 (R01373, EC 4.2.1.51). Catalysed by prephenate dehydratase: Mhun_1032.
(3) Phenylpyruvate => L-Phenylalanine. L-Phenylalanine + 2-Oxoglutarate <=> Phenylpyruvate + L-Glutamate (R00694, EC 2.6.1.1, 2.6.1.9). Catalysed by aspartate aminotransferase: Mhun_0911, Mhun_1459, Mhun_2478; histidinol-phosphate aminotransferase: Mhun_2525.

Tyrosine biosynthesis, chorismate => HPP => tyrosine (module M00025, partly present)
(1) Chorismate => Prephenate. Reaction R01715 (Mhun_3232), as in step 1 of module M00024.
(2) Prephenate => 3-(4-Hydroxyphenyl)pyruvate. Prephenate + NAD+ <=> 3-(4-Hydroxyphenyl)pyruvate + CO2 + NADH + H+ (R01728, EC 1.3.1.12). Catalysed by prephenate dehydrogenase: Mhun_1033.
(3) 3-(4-Hydroxyphenyl)pyruvate => L-Tyrosine. L-Tyrosine + 2-Oxoglutarate <=> 3-(4-Hydroxyphenyl)pyruvate + L-Glutamate (R00734, EC 2.6.1.1, 2.6.1.9). Catalysed by aspartate aminotransferase: Mhun_0911, Mhun_1459, Mhun_2478; histidinol-phosphate aminotransferase: Mhun_2525.

Further reactions
L-Threonine => 2-Oxobutanoate. L-Threonine <=> 2-Oxobutanoate + Ammonia (R00996, EC 4.3.1.19). Catalysed by threonine dehydratase: Mhun_1939.
L-Methionine => S-Adenosyl-L-methionine. Orthophosphate + Diphosphate + S-Adenosyl-L-methionine <=> ATP + L-Methionine + H2O (R00177, EC 2.5.1.6). Catalysed by S-adenosylmethionine synthetase: Mhun_0923.
2-Oxoglutarate + Acetyl-CoA => (R)-2-Hydroxybutane-1,2,4-tricarboxylate. Acetyl-CoA + H2O + 2-Oxoglutarate <=> (R)-2-Hydroxybutane-1,2,4-tricarboxylate + CoA (R00271, EC 2.3.3.14). Catalysed by methanogen homocitrate synthase: Mhun_1801.
(R)-2-Hydroxybutane-1,2,4-tricarboxylate => (Z)-But-1-ene-1,2,4-tricarboxylate. (R)-2-Hydroxybutane-1,2,4-tricarboxylate <=> (Z)-But-1-ene-1,2,4-tricarboxylate + H2O (R03444, EC 4.2.1.114). Catalysed by methanogen homoaconitase large subunit: Mhun_1800; methanogen homoaconitase small subunit: Mhun_1799.
(Z)-But-1-ene-1,2,4-tricarboxylate => Homoisocitrate. Homoisocitrate <=> (Z)-But-1-ene-1,2,4-tricarboxylate + H2O (R04371, EC 4.2.1.114). Catalysed by methanogen homoaconitase large subunit: Mhun_1800; methanogen homoaconitase small subunit: Mhun_1799.
(R)-2-Hydroxybutane-1,2,4-tricarboxylate <=> Homoisocitrate (R09720, EC 4.2.1.114). Catalysed by methanogen homoaconitase large subunit: Mhun_1800; methanogen homoaconitase small subunit: Mhun_1799.
Homoisocitrate => 2-Oxoadipate. Homoisocitrate + NAD+ <=> 2-Oxoadipate + CO2 + NADH + H+ (R01934, EC 1.1.1.87). Catalysed by methanogen homoisocitrate dehydrogenase: Mhun_1797.
O-Phospho-L-homoserine => L-Threonine. O-Phospho-L-homoserine + H2O <=> L-Threonine + Orthophosphate (R01466, EC 4.2.3.1). Catalysed by threonine synthase: Mhun_1619.
(S)-1-Pyrroline-5-carboxylate => L-Proline. L-Proline + NADP+ <=> (S)-1-Pyrroline-5-carboxylate + NADPH + H+ (R01251, EC 1.5.1.2). Catalysed by pyrroline-5-carboxylate reductase: Mhun_0854.
3-Phospho-D-glycerate <=> 3-Phosphonooxypyruvate. 3-Phospho-D-glycerate + NAD+ <=> 3-Phosphonooxypyruvate + NADH + H+ (R01513, EC 1.1.1.95). Catalysed by D-3-phosphoglycerate dehydrogenase / 2-oxoglutarate reductase: Mhun_3063.
L-Arogenate => L-Phenylalanine. L-Arogenate <=> L-Phenylalanine + H2O + CO2 (R00691, EC 4.2.1.51). Catalysed by prephenate dehydratase: Mhun_1032.
D-Ribose 5-phosphate => 5-Phospho-alpha-D-ribose 1-diphosphate. ATP + D-Ribose 5-phosphate <=> AMP + 5-Phospho-alpha-D-ribose 1-diphosphate (R01049, EC 2.7.6.1). Catalysed by ribose-phosphate pyrophosphokinase: Mhun_0975.
Pyruvate => Oxaloacetate. ATP + Pyruvate + HCO3- <=> ADP + Orthophosphate + Oxaloacetate (R00344, EC 6.4.1.1). Catalysed by pyruvate carboxylase subunit A: Mhun_3190; pyruvate carboxylase subunit B: Mhun_3189.
3-Methyl-2-oxobutanoic acid => alpha-Isopropylmalate. alpha-Isopropylmalate + CoA <=> Acetyl-CoA + 3-Methyl-2-oxobutanoic acid + H2O (R01213, EC 2.3.3.13). Catalysed by 2-isopropylmalate synthase: Mhun_2360.
alpha-Isopropylmalate => (2R,3S)-3-Isopropylmalate. (2R,3S)-3-Isopropylmalate <=> alpha-Isopropylmalate (R10170, EC 4.2.1.33). Catalysed by 3-isopropylmalate/(R)-2-methylmalate dehydratase large subunit: Mhun_2361; 3-isopropylmalate/(R)-2-methylmalate dehydratase small subunit: Mhun_2362.
(2R,3S)-3-Isopropylmalate => 4-Methyl-2-oxopentanoate. (2R,3S)-3-Isopropylmalate + NAD+ <=> 4-Methyl-2-oxopentanoate + CO2 + NADH + H+ (R10052, EC 1.1.1.85). Catalysed by 3-isopropylmalate dehydrogenase: Mhun_2363.
L-Aspartate <=> Oxaloacetate. L-Aspartate + 2-Oxoglutarate <=> Oxaloacetate + L-Glutamate (R00355, EC 2.6.1.1). Catalysed by aspartate aminotransferase: Mhun_0911, Mhun_1459, Mhun_2478.
L-Aspartate => L-Asparagine. ATP + L-Aspartate + L-Glutamine + H2O <=> AMP + Diphosphate + L-Asparagine + L-Glutamate (R00578, EC 6.3.5.4). Catalysed by asparagine synthase (glutamine-hydrolysing): Mhun_1015.
L-Glutamate => L-Glutamine. ATP + L-Glutamate + Ammonia <=> ADP + Orthophosphate + L-Glutamine (R00253, EC 6.3.1.2). Catalysed by glutamine synthetase: Mhun_0779.
L-Glutamine => L-Glutamate. 2 L-Glutamate + NADP+ <=> L-Glutamine + 2-Oxoglutarate + NADPH + H+ (R00114, EC 1.4.1.13). Catalysed by glutamate synthase (NADPH) small chain: Mhun_1117.
Glycine <=> L-Serine. 5,10-Methylenetetrahydrofolate + Glycine + H2O <=> Tetrahydrofolate + L-Serine (R00945, EC 2.1.2.1). Catalysed by glycine hydroxymethyltransferase: Mhun_0023.
L-Serine => Pyruvate. L-Serine <=> Pyruvate + Ammonia (R00220, EC 4.3.1.19). Catalysed by threonine dehydratase: Mhun_1939.
(S)-1-Pyrroline-5-carboxylate => L-Proline. L-Proline + NAD+ <=> (S)-1-Pyrroline-5-carboxylate + NADH + H+ (R01248, EC 1.5.1.2). Catalysed by pyrroline-5-carboxylate reductase: Mhun_0854.
O-Phospho-L-serine => L-Cysteine. O-Phospho-L-serine + Hydrogen sulfide <=> L-Cysteine + Orthophosphate (R07274, EC 2.5.1.47). Catalysed by cysteine synthase: Mhun_2182.
L-Histidinol => L-Histidine. L-Histidinol + 2 NAD+ + H2O <=> L-Histidine + 2 NADH + 2 H+ (R01158, EC 1.1.1.23). Catalysed by histidinol dehydrogenase: Mhun_2531.
L-Leucine <=> 4-Methyl-2-oxopentanoate. L-Leucine + 2-Oxoglutarate <=> 4-Methyl-2-oxopentanoate + L-Glutamate (R01090, EC 2.6.1.42). Catalysed by branched-chain amino acid aminotransferase: Mhun_0672.

Modules complete in this genome
Lysine biosynthesis, DAP aminotransferase pathway, aspartate => lysine (M00527)
Valine/isoleucine biosynthesis, pyruvate => valine / 2-oxobutanoate => isoleucine (M00019)
Cysteine biosynthesis, serine => cysteine (M00021)
Tryptophan biosynthesis, chorismate => tryptophan (M00023)
Ornithine biosynthesis, glutamate => ornithine (M00028)
Glycolysis, core module involving three-carbon compounds (M00002)
PRPP biosynthesis, ribose-5P => PRPP (M00005)
Isoleucine biosynthesis, pyruvate => 2-oxobutanoate (M00535)
2-Oxocarboxylic acid chain extension, 2-oxoglutarate => 2-oxoadipate => 2-oxopimelate => 2-oxosuberate (M00608)
Isoleucine biosynthesis, threonine => 2-oxobutanoate => isoleucine (M00570)
Pentose phosphate pathway, archaea, fructose-6P => ribose-5P (M00580)
Leucine biosynthesis, 2-oxoisovalerate => 2-oxoisocaproate (M00432)
Arginine biosynthesis, ornithine => arginine (M00844)
